AGORA2 Pseudomonas fragi B25, a genome-scale metabolic model of Pseudomonas fragi B25: subsystems with one or two reactions
Reactions are grouped by the subsystem they have in other AGORA2 strains.

Polycyclic aromatic hydrocarbon degradation
1. Salicylate hydroxylase (EC 1.14.13.1) (1H2NPTH)
   1-Hydroxy-2-naphthoate + 2 H+ + NADH + O2 -> 1,2-Naphthalenediol + CO2 + H2O + NAD+  (cytoplasm)
   Genes: O5A_RS0116240
2. salicylate,NADH:oxygen oxidoreductase (1-hydroxylating, decarboxylating) (SALCACD), EC 1.14.13.1
   H+ + NADH + O2 + Salicylic acid, o-Hydroxybenzoic acid -> Catechol + CO2 + H2O + NAD+  (cytoplasm)
   Genes: O5A_RS0116240

Carbon fixation pathways in prokaryotes
1. 3-Hydroxypropionyl-CoA hydro-lyase (3HPCOAHL)
   3-hydroxypropanoyl-CoA(4-) <-> H2O + acryloyl-CoA(4-)  (cytoplasm)
   Genes: O5A_RS0107055 or O5A_RS0104770 or O5A_RS0110330

Aminobenzoate degradation
1. 4-Nitrophenyl phosphate phosphohydrolase (4NTPPH2), EC 3.1.3.1, 3.1.3.2, 3.1.3.41
   4-nitrophenyl phosphate(2-) + H2O -> H+ + phosphate + 4-Hydroxynitrobenzene, p-Nitrophenol  (cytoplasm)
   Genes: O5A_RS0119230
2. Acylamide aminohydrolase (BZAMAH), EC 3.5.1.4
   Benzamide + H2O -> benzoate + Ammonium  (cytoplasm)
   Genes: O5A_RS0108175 or O5A_RS0117315 or O5A_RS0102550 or O5A_RS0111275

Phosphonate and phosphinate metabolism
1. 2 aminoethylphosphonate pyruvate transaminase (AEPPT), EC 2.6.1.37
   (2-Aminoethyl)phosphonate + Pyruvate -> L-alanine + Phosphonoacetaldehyde  (cytoplasm)
   Genes: O5A_RS0116660

Transport, extracellular
1. Benzamide diffusion extracellular to periplasm (BZAMtex)
   Benzamide [extracellular] <-> Benzamide [periplasm]

Nucleotide sugar metabolism
1. Glucose-1-Phosphate Thymidylyltransferase (G1PTT), EC 2.7.7.24
   dTTP + D-Glucose 1-phosphate + H+ -> dTDP-glucose(2-) + Diphosphate  (cytoplasm)
   Genes: O5A_RS0105870
2. DTDPglucose 4, 6-Dehydratase (TDPGDH), EC 4.2.1.46
   dTDP-glucose(2-) -> dTDP-4-dehydro-6-deoxy-alpha-D-glucose(2-) + H2O  (cytoplasm)
   Genes: O5A_RS0120435

Galactose metabolism
1. UTP-Glucose-1-Phosphate Uridylyltransferase (GALU), EC 2.7.7.9
   D-Glucose 1-phosphate + H+ + UTP <-> Diphosphate + UDPglucose  (cytoplasm)
   Genes: O5A_RS0109405
2. UDPglucose 4-Epimerase (UDPG4E), EC 5.1.3.2
   UDPglucose <-> UDP-D-galactose(2-)  (cytoplasm)
   Genes: O5A_RS0100380

tRNA Charging
1. glutamyl-tRNA reductase (GLUTRR), EC 1.2.1.70
   L-Glutamyl-tRNA(Glu) + H+ + NADPH -> L-Glutamate 1-semialdehyde + NADP+ + tRNA (Glu)  (cytoplasm)
   Genes: O5A_RS0113635
2. Glutamyl-tRNA synthetase (GLUTRS), EC 6.1.1.17
   ATP + L-glutamate + tRNA (Glu) -> AMP + L-Glutamyl-tRNA(Glu) + Diphosphate  (cytoplasm)
   Genes: O5A_RS0106345

Tetrahydrobiopterin metabolism
1. GTP Cyclohydrolase I (GTPCI), EC 3.5.4.16
   GTP + H2O -> 7,8-dihydroneopterin 3-triphosphate(4-) + Formate + H+  (cytoplasm)
   Genes: O5A_RS0112260 or O5A_RS0114020 or O5A_RS0119650
2. Tetrahydrobiopterin-4A-Carbinolamine Dehydratase (THBPT4ACAMDASE)
   4a-hydroxytetrahydrobiopterin -> 6,7-dihydrobiopterin + H2O  (cytoplasm)
   Genes: O5A_RS0112795

Miscellaneous
1. Carboxylic Acid Dissociation (H2CO3D), EC 4.2.1.1
   CO2 + H2O <-> H+ + Bicarbonate  (cytoplasm)
   Genes: O5A_RS0113360 or O5A_RS0118690 or O5A_RS0119150

Biosynthesis of siderophore group nonribosomal peptides
1. isochorismatase (ICHORT), EC 3.3.2.1
   H2O + Isochorismate -> 2,3-Dihydro-2,3-dihydroxybenzoate + Pyruvate  (cytoplasm)
   Genes: O5A_RS0112245

Aminophosphonate metabolism
1. phosphonoacetaldehyde hydrolase (PACTH), EC 3.11.1.1
   H2O + Phosphonoacetaldehyde -> Acetaldehyde + phosphate  (cytoplasm)
   Genes: O5A_RS0116655

Oxidative phosphorylation
1. Inorganic Diphosphatase (PPA), EC 3.6.1.1
   H2O + Diphosphate -> H+ + 2 phosphate  (cytoplasm)
   Genes: O5A_RS0100515

Others
1. NADPH protein-disulfide oxidoreductase (PRODTHLOX)
   NADP+ + Protein dithiol <-> H+ + NADPH + Protein disulfide  (cytoplasm)
   Genes: O5A_RS0122155 or O5A_RS0106245
2. Peptide-methionine thioredoxin-disulfide S-oxidoreductase (TRDOXOX)
   H2O + Peptide-L-methionine + Oxidized thioredoxin <-> Peptide-L-methionine (R)-S-oxide + Reduced thioredoxin  (cytoplasm)
   Genes: O5A_RS23500

Plant polysaccharide degradation
1. raffinose hydrolyzing enzyme (RAFH), EC 3.2.1.26
   H2O + Raffinose -> D-Fructose + Melibiose  (cytoplasm)
   Genes: O5A_RS0110045

Lipoate metabolism
1. RE1944 (RE1944C), EC 2.3.1.65
   ATP + Lipoate <-> lipoyl-AMP(1-) + Diphosphate  (cytoplasm)
   Genes: O5A_RS0117040

Selenoamino acid metabolism
1. Selenophosphate Synthase (SELNPS), EC 2.7.9.3
   ATP + H2O + Selenide -> AMP + phosphate + Selenophosphate  (cytoplasm)
   Genes: O5A_RS0108095

Bile acid synthesis
1. Xanthosine-5-Phosphate:Ammonia Ligase (AMP-Forming) (r0301), EC 6.3.4.1
   ATP + Ammonium + Xanthosine 5-phosphate -> AMP + GMP + 2 H+ + Diphosphate  (cytoplasm)